One subsystem of AGORA2 Enterococcus faecium E2620, a genome-scale metabolic model of Enterococcus faecium E2620, version 2.01: 4 reactions and 3 genes.

reaction | equation | compartment | EC | gene rule | PMID
Chloramphenicol Microbiota nitroreduction | Chloramphenicol + proton + Nicotinamide adenine dinucleotide phosphate - reduced ⇌ Water + Nicotinamide adenine dinucleotide phosphate + Nitrosochloramphenicol | cytosol | - | 1138921.3.2440.peg | -
Clonazepam Microbiota nitroreduction | Clonazepam + 3 proton + 3 Nicotinamide adenine dinucleotide phosphate - reduced ⇌ 7-Aminoclonazepam + 2 Water + 3 Nicotinamide adenine dinucleotide phosphate | cytosol | - | 1138921.3.2440.peg | -
Cytidine Deaminase (Gemcitabine) | Gemcitabine + Water + proton → 2,2-Difluorodeoxyuridine + Ammonium | cytosol | - | 1138921.3.2266.peg or 1138921.3.533.peg | -
Nitrazepam Microbiota nitroreduction | 3 proton + 3 Nicotinamide adenine dinucleotide phosphate - reduced + Nitrazepam, Benzalin, Neozepam ⇌ 7-Amino Nitrozepam + 2 Water + 3 Nicotinamide adenine dinucleotide phosphate | cytosol | - | 1138921.3.2440.peg | -

Subsystem: Drug metabolism